iECDH1ME8569_1439 (pascalaldo/bigg_models_data): Histidine metabolism
Organism: an organism or community that the file does not name
10 reactions and 9 genes.
The model file names no subsystems; reactions are grouped by the subsystem or pathway that their identifiers have in BiGG, VMH, KEGG or MetaCyc, so a group may be only a fragment of its pathway.

- ATP + alpha-D-Ribose 5-phosphate <-> AMP + H+ + 5-Phospho-alpha-D-ribose 1-diphosphate in the cytosol. phosphoribosylpyrophosphate synthetase (EC 2.7.6.1), encoded by ECDH1ME8569_1146.
- ATP + 5-Phospho-alpha-D-ribose 1-diphosphate -> Diphosphate + 1-(5-Phosphoribosyl)-ATP in the cytosol. ATP phosphoribosyltransferase (EC 2.4.2.17), encoded by ECDH1ME8569_1955.
- H2O + 1-(5-Phosphoribosyl)-ATP -> H+ + Diphosphate + 1-(5-Phosphoribosyl)-AMP in the cytosol. phosphoribosyl-ATP pyrophosphatase (EC 3.6.1.31), encoded by ECDH1ME8569_1962.
- H2O + 1-(5-Phosphoribosyl)-AMP -> 1-(5-Phosphoribosyl)-5-[(5-phosphoribosylamino)methylideneamino]imidazole-4-carboxamide in the cytosol. phosphoribosyl-AMP cyclohydrolase (EC 3.5.4.19), encoded by ECDH1ME8569_1962.
- 1-(5-Phosphoribosyl)-5-[(5-phosphoribosylamino)methylideneamino]imidazole-4-carboxamide <-> 5-[(5-phospho-1-deoxyribulos-1-ylamino)methylideneamino]-1-(5-phosphoribosyl)imidazole-4-carboxamide in the cytosol. 1-(5-phosphoribosyl)-5-[(5-phosphoribosylamino)methylideneamino)imidazole-4-carboxamide isomerase (EC 5.3.1.16), encoded by ECDH1ME8569_1960.
- L-Glutamine + 5-[(5-phospho-1-deoxyribulos-1-ylamino)methylideneamino]-1-(5-phosphoribosyl)imidazole-4-carboxamide -> 5-Amino-1-(5-Phospho-D-ribosyl)imidazole-4-carboxamide + D-erythro-1-(Imidazol-4-yl)glycerol 3-phosphate + L-Glutamate + H+ in the cytosol. Imidazole-glycerol-3-phosphate synthase (EC 2.4.2.-, 4.1.3.-, 4.3.2.), encoded by ECDH1ME8569_1959 and ECDH1ME8569_1961.
- D-erythro-1-(Imidazol-4-yl)glycerol 3-phosphate -> H2O + 3-(Imidazol-4-yl)-2-oxopropyl phosphate in the cytosol. imidazoleglycerol-phosphate dehydratase (EC 4.2.1.19), encoded by ECDH1ME8569_1958.
- L-Glutamate + 3-(Imidazol-4-yl)-2-oxopropyl phosphate -> 2-Oxoglutarate + L-Histidinol phosphate in the cytosol. histidinol-phosphate transaminase (EC 2.6.1.9), encoded by ECDH1ME8569_1957.
- H2O + L-Histidinol phosphate -> L-Histidinol + Phosphate in the cytosol. histidinol-phosphatase (EC 3.1.3.15), encoded by ECDH1ME8569_1958.
- H2O + L-Histidinol + 2 NAD+ -> 3 H+ + L-Histidine + 2 NADH in the cytosol. histidinol dehydrogenase (EC 1.1.1.23), encoded by ECDH1ME8569_1956.